One subsystem of 1208 (emmaatlls/git_repository_emma), a genome-scale metabolic model of an organism or community that the file does not name: 15 reactions and 2 genes.
The model file names no subsystems; reactions are grouped by the subsystem or pathway that their identifiers have in BiGG, VMH, KEGG or MetaCyc, so a group may be only a fragment of its pathway.

- 5-Amino-2-oxopentanoate ⇌ 1-Pyrroline-2-carboxylate + H2O + H+ in the cytosol. 1 Pyrroline 2 carboxylate cyclation, spontaneous (no gene).
- L alaninylhistidine + H2O → L-Alanine + L-Histidine in the cytosol. Aminopeptidase  Ala His, encoded by GJPKOK_02403.
- L alaninylleucine + H2O → L-Alanine + L-Leucine in the cytosol. Aminopeptidase  Ala Leu, encoded by GJPKOK_02403.
- H2O + Leucylleucine ⇌ 2 L-Leucine in the cytosol. Hydrolysis of Leucylleucine in the small intestine for cellular uptake (EC 3.4.13), encoded by GJPKOK_02403.
- L alaninylthreonine + H2O → L-Alanine + L-Threonine in the cytosol. Aminopeptidase  Ala Thr, encoded by GJPKOK_02403.
- L alaninyltryptophan + H2O → L-Alanine + L-Tryptophan in the cytosol. Aminopeptidase  Ala Trp, encoded by GJPKOK_02403.
- L glycinylglutamine + H2O → L-Glutamine + Glycine in the cytosol. Aminopeptidase  Gly Gln, encoded by GJPKOK_02403.
- L glycinylglutamate + H2O → L-Glutamate + Glycine in the cytosol. Aminopeptidase  Gly Glu, encoded by GJPKOK_02403.
- L Glycinylmethionine + H2O → Glycine + L-Methionine in the cytosol. Aminopeptidase  Gly Met, encoded by GJPKOK_02403.
- L glycinylserine + H2O → Glycine + L-Serine in the cytosol. Aminopeptidase  Gly Ser, encoded by GJPKOK_02403.
- H2O + L histidinylglycine → Glycine + L-Histidine in the cytosol. Aminopeptidase  His Gly, encoded by GJPKOK_02403.
- H2O + L histidinylhistidine → 2 L-Histidine in the cytosol. Aminopeptidase  His His, encoded by GJPKOK_02403.
- Beta Alaninamide + H2O → Beta-Alanine + Ammonium in the cytosol. Beta Alaninamide amidohydrolase, encoded by GJPKOK_03898.
- Glycylglycine + H2O → 2 Glycine in the cytosol. Hydrolysis of glycylycine for uptake, encoded by GJPKOK_02403.
- Glycylphenylalanine + H2O → Glycine + L-Phenylalanine in the cytosol. Hydrolysis of glycylphenylalanine (EC 3.4.11.2), encoded by GJPKOK_02403.

Subsystem: Alternate Carbon and Nitrogen source, Dipeptide Metabolism